KBase model GCF_000022905.1: Reactions with no subsystem (part 1 of 2)
Organism: Corynebacterium aurimucosum ATCC 700975
186 reactions and 163 genes.

reaction | equation | compartment | EC | gene rule | PMID
rxn10298_c0: palmitoyl-lipoteichoic acid synthesis (n=24), linked, glucose substituted | 24 UDP-glucose + Palmitoyllipoteichoic acid (n=24), linked, unsubstituted <-> 24 UDP + Palmitoyllipoteichoic acid (n=24), linked, glucose substituted | cytosol | 2.4.1.52 | CAURI_RS08815 | -
rxn05250_c0: FACOAL160(ISO) | ATP + CoA + fa6 -> PPi + AMP + fa6coa | cytosol | 6.2.1.3 | CAURI_RS01585 and CAURI_RS01580 and CAURI_RS09485 and CAURI_RS01380 | -
rxn10219_c0: isohexadecanoyl-1-acylglycerol-3-phosphate O-acyltransferase | fa6coa + 1-isohexadecanoyl-sn-glycerol 3-phosphate -> CoA + H+ + 1,2-diisohexadecanoyl-sn-glycerol 3-phosphate | cytosol | 2.3.1.51 | CAURI_RS12490 and CAURI_RS08805 | -
rxn10225_c0: isohexadecanoyl-phosphatidate cytidylyltransferase | CTP + 1,2-diisohexadecanoyl-sn-glycerol 3-phosphate <-> PPi + H+ + CDP-1,2-diisohexadecanoylglycerol | cytosol | 2.7.7.41 | CAURI_RS08145 | -
rxn10264_c0: isohexadecanoyl-CDPdiacylglycerol:sn-glycerol-3-phosphate 3-phosphatidyltransferase | Glycerol-3-phosphate + CDP-1,2-diisohexadecanoylglycerol <-> CMP + Diisohexadecanoylphosphatidylglycerophosphate | cytosol | 2.7.8.5 | pgsA [CAURI_RS07470] and pgsA [CAURI_RS07895] | -
rxn10311_c0: anteisoheptadecanoyl-lipoteichoic acid synthesis (n=24), linked, N-acetylglucosamine substituted | 24 UDP-N-acetylglucosamine + Anteisoheptadecanoyllipoteichoic acid (n=24), linked, unsubstituted <-> 24 UDP + Anteisoheptadecanoyllipoteichoic acid (n=24), linked, N-acetyl-D-glucosamine | cytosol | 2.7.8.- | CAURI_RS05590 | -
rxn00973_c0: citrate hydroxymutase | Citrate <-> Isocitrate | cytosol | 4.2.1.3 | acnA [CAURI_RS06455] | -
rxn13783_c0: DNA replication | -> DNA replication | cytosol | - | pcrA [CAURI_RS04245] and gyrA [CAURI_RS00185] and CAURI_RS06200 and CAURI_RS01340 and CAURI_RS01045 and smc [CAURI_RS08355] and gyrB [CAURI_RS00160] and ligA [CAURI_RS05780] and CAURI_RS12745 and CAURI_RS06905 and dnaG [CAURI_RS09355] and dnaN [CAURI_RS00145] and holA [CAURI_RS09650] and CAURI_RS11550 and topA [CAURI_RS01325] and dnaE [CAURI_RS08575] and ssb [CAURI_RS10510] and scpB [CAURI_RS06900] and dnaA [CAURI_RS00140] | -
bio1_biomass: GramNegativeBiomass auto biomass | 35.5403 H2O + 40.1102 ATP + 0.00309647 NAD + 0.00309647 NADP + 0.00309647 CoA + 0.00309647 FAD + 0.00309647 Pyridoxal phosphate + 0.00309647 S-Adenosyl-L-methionine + 0.219088 L-Glutamate + 0.00309647 Heme + 0.00309647 Mn2+ + 0.50987 Glycine + 0.00309647 Zn2+ + 0.427934 L-Alanine + 0.135407 GTP + 0.285438 L-Lysine + 0.200831 L-Aspartate + 0.00309647 GSH + 0.00309647 Sulfate + 0.246697 L-Arginine + 0.0841036 CTP + 0.219088 L-Glutamine + 0.179456 L-Serine + 0.00309647 TPP + 0.00309647 Cu2+ + 0.127801 L-Methionine + 0.0908319 UTP + 0.00309647 Ca2+ + 0.0472019 L-Tryptophan + 0.154519 L-Phenylalanine + 0.120677 L-Tyrosine + 0.0761465 L-Cysteine + 0.00309647 Tetrahydrofolate + 0.00309647 Cl- + 0.375389 L-Leucine + 0.0126229 dATP + 0.00309647 Putrescine + 0.0792636 L-Histidine + 0.184355 L-Proline + 0.200831 L-Asparagine + 0.00309647 Co2+ + 0.352233 L-Valine + 0.211073 L-Threonine + 0.00309647 Calomide + 0.00309647 10-Formyltetrahydrofolate + 0.00309647 K+ + 0.00309647 Riboflavin + 0.0194149 dGTP + 0.00309647 Mg + 0.00309647 Spermidine + 0.241799 L-Isoleucine + 0.00309647 5-Methyltetrahydrofolate + 0.0194149 dCTP + 0.0126229 TTP + 0.00309647 Siroheme + 0.0250106 Bactoprenyl diphosphate + 0.00309647 Fe2+ + 0.00309647 fe3 + 0.00309647 ACP + 0.00309647 2-Demethylmenaquinone 8 + 0.0250106 core oligosaccharide lipid A + 0.00309647 Menaquinone 8 + 0.010648 phosphatidylethanolamine dioctadecanoyl + 0.010648 Phosphatidylglycerol dioctadecanoyl + 0.00309647 Ubiquinone-8 + 0.0250106 Peptidoglycan polymer (n subunits) + 0.010648 Diisoheptadecanoylphosphatidylethanolamine + 0.010648 Dianteisoheptadecanoylphosphatidylethanolamine + 0.010648 Diisoheptadecanoylphosphatidylglycerol + 0.010648 Dianteisoheptadecanoylphosphatidylglycerol + 0.010648 Stearoylcardiolipin (B. subtilis) + 0.010648 Isoheptadecanoylcardiolipin (B. subtilis) + 0.010648 Anteisoheptadecanoylcardiolipin (B. subtilis) + Protein biosynthesis + DNA replication + RNA transcription -> 40 ADP + 39.9969 Phosphate + 0.484594 PPi + 40 H+ + 0.00309647 Dimethylbenzimidazole + 0.00309647 Cobinamide + Biomass + 0.00309647 apo-ACP + 0.0250106 Peptidoglycan polymer (n-1 subunits) | cytosol | - | - | -
rxn10195_c0: Teichoic acid (glucose substituted) export | Prenol-45n teichoic acid-glucose substituted + Peptidoglycan polymer (n-1 subunits) <-> H+ + Undecaprenylphosphate + glycerol teichoic acid (n=45), linked, glucose substituted | cytosol | 3.6.3.40 | CAURI_RS09295 | -
rxn10194_c0: Teichoic acid (unsubstituted) export | Prenol-45n teichoic acid + Peptidoglycan polymer (n-1 subunits) <-> H+ + Undecaprenylphosphate + glycerol teichoic acid (n=45), linked, unsubstituted | cytosol | 3.6.3.40 | CAURI_RS09295 | -
rxn10196_c0: Teichoic acid (D-alanine substituted) export | Prenol-45n teichoic acid-alanine substituted + Peptidoglycan polymer (n-1 subunits) <-> H+ + Undecaprenylphosphate + glycerol teichoic acid (n=45), linked, D-ala substituted | cytosol | 3.6.3.40 | CAURI_RS09295 | -
rxn10199_c0: Peptidoglycan subunit synthesis | Undecaprenyl-diphospho-N-acetylmuramoyl--N-acetylglucosamine-L-ala-D-glu-meso-2-6-diaminopimeloyl-D-ala-D-ala + Peptidoglycan polymer (n-1 subunits) <-> Bactoprenyl diphosphate + Peptidoglycan polymer (n subunits) | cytosol | - | CAURI_RS12765 and CAURI_RS01185 | -
rxn12008_c0: rxn12008 | Isopentenyldiphosphate + all-trans-Heptaprenyl diphosphate -> PPi + H+ + Farnesylfarnesylgeraniol | cytosol | 2.5.1.- | CAURI_RS01910 | -
rxn05028_c0: (E)-octaprenyl-diphosphate:isopentenyl-diphosphate octaprenyltranstransferase | Isopentenyldiphosphate + Farnesylfarnesylgeraniol -> PPi + H+ + Solanesyl diphosphate | cytosol | 2.5.1.-, 2.5.1.84, 2.5.1.85 | CAURI_RS01910 | -
rxn12637_c0: aminopeptidase | H2O + gly-asp-L <-> Glycine + L-Aspartate | cytosol | 3.4.13.18 | (map [CAURI_RS08095] and map [CAURI_RS02365]) or CAURI_RS08885 or (CAURI_RS07240 and CAURI_RS06635) or (pepN [CAURI_RS10655] and pepN [CAURI_RS13195]) | -
rxn12846_c0: Gly-Phe aminopeptidase | H2O + Gly-Phe <-> Glycine + L-Phenylalanine | cytosol | 3.4.11.2 | (map [CAURI_RS08095] and map [CAURI_RS02365]) or CAURI_RS08885 or (CAURI_RS07240 and CAURI_RS06635) or (pepN [CAURI_RS10655] and pepN [CAURI_RS13195]) | -
rxn12641_c0: aminopeptidase | H2O + L-alanylglycine <-> Glycine + L-Alanine | cytosol | 3.4.13.18 | (map [CAURI_RS08095] and map [CAURI_RS02365]) or CAURI_RS08885 or (CAURI_RS07240 and CAURI_RS06635) or (pepN [CAURI_RS10655] and pepN [CAURI_RS13195]) | -
rxn12847_c0: Gly-Try aminopeptidase | H2O + Gly-Tyr <-> Glycine + L-Tyrosine | cytosol | 3.4.11.2 | (map [CAURI_RS08095] and map [CAURI_RS02365]) or CAURI_RS08885 or (CAURI_RS07240 and CAURI_RS06635) or (pepN [CAURI_RS10655] and pepN [CAURI_RS13195]) | -
rxn12646_c0: aminopeptidase | H2O + Gly-Gln <-> Glycine + L-Glutamine | cytosol | 3.4.13.18 | (map [CAURI_RS08095] and map [CAURI_RS02365]) or CAURI_RS08885 or (CAURI_RS07240 and CAURI_RS06635) or (pepN [CAURI_RS10655] and pepN [CAURI_RS13195]) | -
rxn12844_c0: Gly-Cys aminopeptidase | H2O + Gly-Cys <-> Glycine + L-Cysteine | cytosol | 3.4.11.2 | (map [CAURI_RS08095] and map [CAURI_RS02365]) or CAURI_RS08885 or (CAURI_RS07240 and CAURI_RS06635) or (pepN [CAURI_RS10655] and pepN [CAURI_RS13195]) | -
rxn12634_c0: methionyl aminopeptidase | H2O + gly-glu-L <-> L-Glutamate + Glycine | cytosol | - | (map [CAURI_RS08095] and map [CAURI_RS02365]) or CAURI_RS08885 or (CAURI_RS07240 and CAURI_RS06635) or (pepN [CAURI_RS10655] and pepN [CAURI_RS13195]) | -
rxn01210_c0: 10-Formyltetrahydrofolate:L-glutamate ligase (ADP-forming) | ATP + L-Glutamate + 10-Formyltetrahydrofolate -> ADP + Phosphate + H+ + 10-Formyl-THF-L-glutamate | cytosol | 6.3.2.12, 6.3.2.17 | folC [CAURI_RS09780] | -
rxn12640_c0: methionyl aminopeptidase | H2O + ala-L-glu-L <-> L-Glutamate + L-Alanine | cytosol | - | (map [CAURI_RS08095] and map [CAURI_RS02365]) or CAURI_RS08885 or (CAURI_RS07240 and CAURI_RS06635) or (pepN [CAURI_RS10655] and pepN [CAURI_RS13195]) | -
rxn02339_c0: 4-Hydroxy-L-glutamate:2-oxoglutarate aminotransferase | 2-Oxoglutarate + 4-Hydroxy-L-glutamate <-> L-Glutamate + 4-Hydroxy-2-oxoglutarate | cytosol | 2.6.1.23 | CAURI_RS03980 | -
rxn12644_c0: methionyl aminopeptidase | H2O + ala-L-Thr-L <-> L-Alanine + L-Threonine | cytosol | - | (map [CAURI_RS08095] and map [CAURI_RS02365]) or CAURI_RS08885 or (CAURI_RS07240 and CAURI_RS06635) or (pepN [CAURI_RS10655] and pepN [CAURI_RS13195]) | -
rxn12639_c0: aminopeptidase | H2O + Ala-Gln <-> L-Alanine + L-Glutamine | cytosol | 3.4.13.18 | (map [CAURI_RS08095] and map [CAURI_RS02365]) or CAURI_RS08885 or (CAURI_RS07240 and CAURI_RS06635) or (pepN [CAURI_RS10655] and pepN [CAURI_RS13195]) | -
rxn12633_c0: aminopeptidase | H2O + ala-L-asp-L <-> L-Alanine + L-Aspartate | cytosol | 3.4.13.18 | (map [CAURI_RS08095] and map [CAURI_RS02365]) or CAURI_RS08885 or (CAURI_RS07240 and CAURI_RS06635) or (pepN [CAURI_RS10655] and pepN [CAURI_RS13195]) | -
rxn12642_c0: aminopeptidase | H2O + Ala-His <-> L-Alanine + L-Histidine | cytosol | 3.4.13.18 | (map [CAURI_RS08095] and map [CAURI_RS02365]) or CAURI_RS08885 or (CAURI_RS07240 and CAURI_RS06635) or (pepN [CAURI_RS10655] and pepN [CAURI_RS13195]) | -
rxn12636_c0: methionyl aminopeptidase | H2O + H+ + met-L-ala-L <-> L-Alanine + L-Methionine | cytosol | - | (map [CAURI_RS08095] and map [CAURI_RS02365]) or CAURI_RS08885 or (CAURI_RS07240 and CAURI_RS06635) or (pepN [CAURI_RS10655] and pepN [CAURI_RS13195]) | -
rxn12635_c0: aminopeptidase | H2O + Gly-Met <-> Glycine + L-Methionine | cytosol | 3.4.13.18 | (map [CAURI_RS08095] and map [CAURI_RS02365]) or CAURI_RS08885 or (CAURI_RS07240 and CAURI_RS06635) or (pepN [CAURI_RS10655] and pepN [CAURI_RS13195]) | -
rxn12845_c0: Gly-Leu aminopeptidase | H2O + Gly-Leu <-> Glycine + L-Leucine | cytosol | 3.4.11.2 | (map [CAURI_RS08095] and map [CAURI_RS02365]) or CAURI_RS08885 or (CAURI_RS07240 and CAURI_RS06635) or (pepN [CAURI_RS10655] and pepN [CAURI_RS13195]) | -
rxn12645_c0: methionyl aminopeptidase | H2O + gly-asn-L <-> Glycine + L-Asparagine | cytosol | - | (map [CAURI_RS08095] and map [CAURI_RS02365]) or CAURI_RS08885 or (CAURI_RS07240 and CAURI_RS06635) or (pepN [CAURI_RS10655] and pepN [CAURI_RS13195]) | -
rxn10304_c0: isopentadecanoyl-lipoteichoic acid synthesis (n=24), linked, glucose substituted | 24 UDP-glucose + Isopentadecanoyllipoteichoic acid (n=24), linked, unsubstituted <-> 24 UDP + Isopentadecanoyllipoteichoic acid (n=24), linked, glucose substituted | cytosol | 2.4.1.52 | CAURI_RS08815 | -
rxn10336_c0: stearoyl-cardiolipin synthase | 2 Phosphatidylglycerol dioctadecanoyl <-> Glycerol + Stearoylcardiolipin (B. subtilis) | cytosol | - | CAURI_RS11930 | -
rxn10337_c0: isoheptadecanoyl-cardiolipin synthase | 2 Diisoheptadecanoylphosphatidylglycerol <-> Glycerol + Isoheptadecanoylcardiolipin (B. subtilis) | cytosol | - | CAURI_RS11930 | -
rxn10338_c0: anteisoheptadecanoyl-cardiolipin synthase | 2 Dianteisoheptadecanoylphosphatidylglycerol <-> Glycerol + Anteisoheptadecanoylcardiolipin (B. subtilis) | cytosol | - | CAURI_RS11930 | -
rxn10335_c0: myristoyl-cardiolipin synthase | 2 Phosphatidylglycerol ditetradecanoyl <-> Glycerol + Myristoylcardiolipin (B. subtilis) | cytosol | - | CAURI_RS11930 | -
rxn10342_c0: isohexadecanoyl-cardiolipin synthase | 2 Diisohexadecanoylphosphatidylglycerol <-> Glycerol + Isohexadecanoylcardiolipin (B. subtilis) | cytosol | - | CAURI_RS11930 | -
rxn10340_c0: isopentadecanoyl-cardiolipin synthase | 2 Diisopentadecanoylphosphatidylglycerol <-> Glycerol + Isopentadecanoylcardiolipin (B. subtilis) | cytosol | - | CAURI_RS11930 | -
rxn10334_c0: palmitoyl-cardiolipin synthase | 2 Phosphatidylglycerol dihexadecanoyl <-> Glycerol + Palmitoylcardiolipin (B. subtilis) | cytosol | - | CAURI_RS11930 | -
rxn10339_c0: isotetradecanoyl-cardiolipin synthase | 2 Diisotetradecanoylphosphatidylglycerol <-> Glycerol + Isotetradecanoylcardiolipin (B. subtilis) | cytosol | - | CAURI_RS11930 | -
rxn10341_c0: anteisopentadecanoyl-cardiolipin synthase | 2 Dianteisopentadecanoylphosphatidylglycerol <-> Glycerol + Anteisopentadecanoylcardiolipin (B. subtilis) | cytosol | - | CAURI_RS11930 | -
rxn05418_c0: 8-methyl-3-oxo-nonanoyl-ACP:NADP+ oxidoreductase | NADPH + H+ + 8-methyl-3-oxo-nonanoyl-ACP <-> NADP + 8-methyl-3-hydroxy-nonanoyl-ACP | cytosol | 1.1.1.0 | fabG [CAURI_RS09850] and CAURI_RS11385 | -
rxn02113_c0: 2-Acetolactate carboxy-lyase | H+ + ALCTT -> CO2 + ACTN | cytosol | 4.1.1.5 | budA [CAURI_RS03060] | -
rxn10060_c0: NAD kinase (dTTP) | NAD + TTP <-> NADP + H+ + dTDP | cytosol | 2.7.1.23 | CAURI_RS06945 | -
rxn10307_c0: palmitoyl-lipoteichoic acid synthesis (n=24), linked, N-acetylglucosamine substituted | 24 UDP-N-acetylglucosamine + Palmitoyllipoteichoic acid (n=24), linked, unsubstituted <-> 24 UDP + Palmitoyllipoteichoic acid (n=24), linked, N-acetyl-D-glucosamine | cytosol | 2.7.8.- | CAURI_RS05590 | -
rxn12638_c0: methionyl aminopeptidase | H2O + gly-pro-L -> Glycine + L-Proline | cytosol | - | (map [CAURI_RS08095] and map [CAURI_RS02365]) or CAURI_RS08885 or (CAURI_RS07240 and CAURI_RS06635) or (pepN [CAURI_RS10655] and pepN [CAURI_RS13195]) | -
rxn05248_c0: FACOAL150(anteiso) | ATP + CoA + fa4 -> PPi + AMP + fa4coa | cytosol | 6.2.1.3 | CAURI_RS09485 and CAURI_RS01580 and CAURI_RS01380 and CAURI_RS01585 | -
rxn10218_c0: anteisopentadecanoyl-1-acylglycerol-3-phosphate O-acyltransferase | fa4coa + 1-anteisopentadecanoyl-sn-glycerol 3-phosphate -> CoA + H+ + 1,2-dianteisopentadecanoyl-sn-glycerol 3-phosphate | cytosol | 2.3.1.51 | CAURI_RS12490 and CAURI_RS08805 | -
rxn10224_c0: anteisopentadecanoyl-phosphatidate cytidylyltransferase | CTP + 1,2-dianteisopentadecanoyl-sn-glycerol 3-phosphate <-> PPi + H+ + CDP-1,2-dianteisopentadecanoylglycerol | cytosol | 2.7.7.41 | CAURI_RS08145 | -
rxn10263_c0: anteisopentadecanoyl-CDPdiacylglycerol:sn-glycerol-3-phosphate 3-phosphatidyltransferase | Glycerol-3-phosphate + CDP-1,2-dianteisopentadecanoylglycerol <-> CMP + Dianteisopentadecanoylphosphatidylglycerophosphate | cytosol | 2.7.8.5 | pgsA [CAURI_RS07470] and pgsA [CAURI_RS07895] | -
rxn05461_c0: 3-Hydroxyoctodecanoyl-ACP:NADP+ oxidoreductase | NADPH + H+ + 3-Oxooctodecanoyl-ACP <-> NADP + 3-Hydroxyoctodecanoyl-ACP | cytosol | 1.1.1.0 | fabG [CAURI_RS09850] and CAURI_RS11385 | -
rxn10314_c0: anteisopentadecanoyl-lipoteichoic acid synthesis (n=24), linked, N-acetylglucosamine substituted | 24 UDP-N-acetylglucosamine + Anteisopentadecanoyllipoteichoic acid (n=24), linked, unsubstituted <-> 24 UDP + Anteisopentadecanoyllipoteichoic acid (n=24), linked, N-acetyl-D-glucosamine | cytosol | 2.7.8.- | CAURI_RS05590 | -
rxn10213_c0: stearoyl-1-acylglycerol-3-phosphate O-acyltransferase | H+ + strcoa + 1-octadecanoyl-sn-glycerol 3-phosphate -> CoA + 1,2-dioctadecanoyl-sn-glycerol 3-phosphate | cytosol | 2.3.1.51 | CAURI_RS12490 and CAURI_RS08805 | -
rxn05229_c0: NCAIR synthetase and NCAIR mutase | ATP + H2CO3 + AIR -> ADP + Phosphate + H+ + 5'-Phosphoribosyl-4-carboxy-5-aminoimidazole | cytosol | - | purE [CAURI_RS03070] and CAURI_RS03065 | -
rxn05410_c0: 4-methyl-3-oxo-pentanoyl-ACP:NADP+ oxidoreductase | NADPH + H+ + 4-methyl-3-oxo-pentanoyl-ACP <-> NADP + 4-methyl-3-hydroxy-pentanoyl-ACP | cytosol | 1.1.1.0 | fabG [CAURI_RS09850] and CAURI_RS11385 | -
rxn05422_c0: 10-methyl-3-oxo-undecanoyl-ACP:NADP+ oxidoreductase | NADPH + H+ + 10-methyl-3-oxo-undecanoyl-ACP <-> NADP + 10-methyl-3-hydroxy-undecanoyl-ACP | cytosol | 1.1.1.0 | fabG [CAURI_RS09850] and CAURI_RS11385 | -
rxn09997_c0: 4-amino-5-hydroxymethyl-2-methylpyrimidine synthetase | H2O + AIR <-> 0.5 O2 + Phosphate + H+ + Glycolaldehyde + Toxopyrimidine | cytosol | - | thiC [CAURI_RS08220] | -
rxn06673_c0: Acetyl-CoA:carbon-dioxide ligase (ADP-forming) | Acetyl-CoA + Carboxybiotin-carboxyl-carrier protein -> Malonyl-CoA + Holo-[carboxylase] | cytosol | 6.4.1.2 | CAURI_RS03000 | -
rxn09562_c0: guanylate kinase (GMP:dATP) | H+ + dATP + GMP <-> GDP + dADP | cytosol | - | gmk [CAURI_RS06180] | -
rxn13784_c0: RNA transcription | -> RNA transcription | cytosol | - | CAURI_RS02395 and trmD [CAURI_RS08270] and rpoB [CAURI_RS02020] and rnc [CAURI_RS08375] and CAURI_RS07615 and nusA [CAURI_RS08015] and CAURI_RS02025 and CAURI_RS13170 and rnpA [CAURI_RS13250] | -
rxn10302_c0: anteisoheptadecanoyl-lipoteichoic acid synthesis (n=24), linked, glucose substituted | 24 UDP-glucose + Anteisoheptadecanoyllipoteichoic acid (n=24), linked, unsubstituted <-> 24 UDP + Anteisoheptadecanoyllipoteichoic acid (n=24), linked, glucose substituted | cytosol | 2.4.1.52 | CAURI_RS08815 | -
rxn00058_c0: Ferrocytochrome-c:oxygen oxidoreductase | O2 + 4 H+ + 4 Cytochrome c2+ <-> 2 H2O + 4 Cytochrome c3+ | cytosol | 1.7.2.1, 1.9.3.1 | ctaC [CAURI_RS08855] or ctaD [CAURI_RS11050] or ctaE [CAURI_RS08845] | -
rxn05735_c0: aldehyde dehydrogenase (aminoacetaldehyde, NAD) | H2O + NAD + Aminoacetaldehyde -> NADH + Glycine + 2 H+ | cytosol | - | CAURI_RS13000 and exaC [CAURI_RS12115] and CAURI_RS05025 | -
rxn12643_c0: aminopeptidase | H2O + Ala-Leu -> L-Alanine + L-Leucine | cytosol | 3.4.13.18 | (map [CAURI_RS08095] and map [CAURI_RS02365]) or CAURI_RS08885 or (CAURI_RS07240 and CAURI_RS06635) or (pepN [CAURI_RS10655] and pepN [CAURI_RS13195]) | -
rxn10299_c0: myristoyl-lipoteichoic acid synthesis (n=24), linked, glucose substituted | 24 UDP-glucose + Myristoyllipoteichoic acid (n=24), linked, unsubstituted <-> 24 UDP + Myristoyllipoteichoic acid (n=24), linked, glucose substituted | cytosol | 2.4.1.52 | CAURI_RS08815 | -
rxn05251_c0: FACOAL170(anteiso) | ATP + CoA + fa12 -> PPi + AMP + fa12coa | cytosol | 6.2.1.3 | CAURI_RS01580 and CAURI_RS09485 and CAURI_RS01585 and CAURI_RS01380 | -
rxn10215_c0: anteisoheptadecanoyl-1-acylglycerol-3-phosphate O-acyltransferase | fa12coa + 1-anteisoheptadecanoyl-sn-glycerol 3-phosphate -> CoA + H+ + 1,2-dianteisoheptadecanoyl-sn-glycerol 3-phosphate | cytosol | 2.3.1.51 | CAURI_RS12490 and CAURI_RS08805 | -
rxn10221_c0: anteisoheptadecanoyl-phosphatidate cytidylyltransferase | CTP + 1,2-dianteisoheptadecanoyl-sn-glycerol 3-phosphate <-> PPi + H+ + CDP-1,2-dianteisoheptadecanoylglycerol | cytosol | 2.7.7.41 | CAURI_RS08145 | -
rxn10260_c0: anteisoheptadecanoyl-CDPdiacylglycerol:sn-glycerol-3-phosphate 3-phosphatidyltransferase | Glycerol-3-phosphate + CDP-1,2-dianteisoheptadecanoylglycerol <-> CMP + Dianteisoheptadecanoylphosphatidylglycerophosphate | cytosol | 2.7.8.5 | pgsA [CAURI_RS07470] and pgsA [CAURI_RS07895] | -
rxn10266_c0: anteisoheptadecanoyl-Phosphatidylglycerophosphate phosphohydrolase | H2O + Dianteisoheptadecanoylphosphatidylglycerophosphate -> Phosphate + H+ + Dianteisoheptadecanoylphosphatidylglycerol | cytosol | 3.1.3.27 | - | -
rxn10227_c0: anteisoheptadecanoyl-CDPdiacylglycerol-serine O-phosphatidyltransferase | L-Serine + CDP-1,2-dianteisoheptadecanoylglycerol -> CMP + 2 H+ + Dianteisoheptadecanoylphosphatidylserine | cytosol | 2.7.8.8 | - | -
rxn10233_c0: anteisoheptadecanoyl-phosphatidylserine decarboxylase | 2 H+ + Dianteisoheptadecanoylphosphatidylserine -> CO2 + Dianteisoheptadecanoylphosphatidylethanolamine | cytosol | 4.1.1.65 | - | -
rxn10206_c0: anteisoheptadecanoyl-glycerol-3-phosphate O-acyltransferase | Glycerol-3-phosphate + fa12coa -> CoA + 1-anteisoheptadecanoyl-sn-glycerol 3-phosphate | cytosol | 2.3.1.15 | - | -
rxn13782_c0: Protein biosynthesis | -> Protein biosynthesis | cytosol | - | rplL [CAURI_RS02005] and ykgO [CAURI_RS11080] and rpsN [CAURI_RS04335] and rpsF [CAURI_RS12750] and rplN [CAURI_RS02285] and rpsC [CAURI_RS02150] and rpmD [CAURI_RS02335] and rpsD [CAURI_RS02390] and rpsJ [CAURI_RS02115] and rplA [CAURI_RS01955] and alaS [CAURI_RS07285] and rpmF [CAURI_RS04355] and rplI [CAURI_RS12740] and rpsM [CAURI_RS02380] and rpsS [CAURI_RS02140] and rpsK [CAURI_RS02385] and cysS [CAURI_RS11610] and rplS [CAURI_RS08215] and hisS [CAURI_RS07335] and rpsG [CAURI_RS02060] and rpsR [CAURI_RS04330] and rplV [CAURI_RS02145] and rplJ [CAURI_RS02000] and rpmI [CAURI_RS07110] and rplT [CAURI_RS07105] and rpsO [CAURI_RS07960] and rplC [CAURI_RS02120] and rpmC [CAURI_RS02160] and argS [CAURI_RS05495] and lysS [CAURI_RS11705] and rpsT [CAURI_RS09625] and rplB [CAURI_RS02135] and rplQ [CAURI_RS02400] and aspS [CAURI_RS07300] and rpmH [CAURI_RS13255] and gatB [CAURI_RS05835] and serS [CAURI_RS12495] and thrS [CAURI_RS07480] and rplP [CAURI_RS02155] and trpS [CAURI_RS02835] and pheS [CAURI_RS07090] and rpmB [CAURI_RS04345] and gatC [CAURI_RS05800] and rpmA [CAURI_RS09730] and gatA [CAURI_RS05805] and fmt [CAURI_RS06210] and rplD [CAURI_RS02125] and rpsP [CAURI_RS08290] and tilS [CAURI_RS11770] and rpsQ [CAURI_RS02165] and rplF [CAURI_RS02320] and rpsI [CAURI_RS02450] and rplO [CAURI_RS02340] and rpsB [CAURI_RS08165] and pheT [CAURI_RS07085] and CAURI_RS09785 and gltX [CAURI_RS05990] and CAURI_RS04350 and rplX [CAURI_RS02290] and rplR [CAURI_RS02325] and rpsE [CAURI_RS02330] and ileS [CAURI_RS08635] and rpsL [CAURI_RS02055] and leuS [CAURI_RS12895] and rpmG [CAURI_RS04340] and rplU [CAURI_RS09735] and rplM [CAURI_RS02445] and rplW [CAURI_RS02130] and tyrS [CAURI_RS07005] and metG [CAURI_RS04450] and rpsH [CAURI_RS02315] and rplE [CAURI_RS02295] | -
rxn05430_c0: 14-methyl-3-oxo-pentadecanoyl-ACP:NADP+ oxidoreductase | NADPH + H+ + 14-methyl-3-oxo-pentadecanoyl-ACP <-> NADP + 14-methyl-3-hydroxy-pentadecanoyl-ACP | cytosol | 1.1.1.0 | fabG [CAURI_RS09850] and CAURI_RS11385 | -
rxn10193_c0: Poly(glycerol-phosphate) alpha-glucosyltransferase | 45 UDP-glucose + Prenol-45n teichoic acid <-> 45 UDP + Prenol-45n teichoic acid-glucose substituted | cytosol | 2.4.1.52 | CAURI_RS08815 | -
rxn10305_c0: anteisopentadecanoyl-lipoteichoic acid synthesis (n=24), linked, glucose substituted | 24 UDP-glucose + Anteisopentadecanoyllipoteichoic acid (n=24), linked, unsubstituted <-> 24 UDP + Anteisopentadecanoyllipoteichoic acid (n=24), linked, glucose substituted | cytosol | 2.4.1.52 | CAURI_RS08815 | -